Organism: Saccharomyces cerevisiae S288C
Source: YMDB

## Proteins
Probable 1-acyl-sn-glycerol-3-phosphate acyltransferase (SLC1, YDL052C, P33333); Glycerol-3-phosphate O-acyltransferase 1 (GPT1, YBL011W, P32784); Glycerol-3-phosphate O-acyltransferase 2 (GPT2, YKR067W, P36148); Lysophospholipid acyltransferase (ALE1, YOR175C, Q08548); CDP-diacylglycerol--glycerol-3-phosphate 3-phosphatidyltransferase (PGS1, YCL004W, P25578); Phosphatidate cytidylyltransferase (CDS1, YBR029C, P38221); Cardiolipin synthase (CRD1, YDL142C, Q07560); Lipase 5 (TGL5, YOR081C, Q12043); Lipase 4 (TGL4, YKR089C, P36165); Phosphatidylglycerophosphatase GEP4, mitochondrial (GEP4, YHR100C, P38812); Taz1p (N1NWI7); Cld1p (N1P9W4); Mitochondrial distribution and morphology protein 35 (MDM35, YKL053C-A, O60200); Mitochondrial distribution and morphology protein 10 (MDM10, YAL010C, P18409); Maintenance of mitochondrial morphology protein 1 (MMM1, YLL006W, P41800); Mitochondrial distribution and morphology protein 34 (MDM34, YGL219C, P53083); Phosphatidate cytidylyltransferase, mitochondrial (TAM41, YGR046W, P53230); Protein UPS1, mitochondrial (UPS1, YLR193C, Q05776); Lysophosphatidic acid:oleoyl-CoA acyltransferase 1 (LOA1, YPR139C, Q06508); Mitochondrial distribution and morphology protein 12 (MDM12, YOL009C, Q92328)

## Metabolites
Coenzyme A; Glycerol 3-phosphate; Pyrophosphate; LPA(16:0/0:0); Cytidine triphosphate; Palmityl-CoA; Dihydroxyacetone phosphate; Cytidine monophosphate; NADPH; NADP; hexadec-2-enoyl-CoA; palmitoyl-CoA; hydron; water; phosphate; PA(16:0/16:1(9Z)); CL(10:0/16:1(11Z)/16:1(9Z)/28:1(11Z)); 1-MLCL(0:0/16:0/16:0/16:0); 2-MLCL(16:0/16:0/16:0/0:0); CDP-DG(10:0/16:1(11Z)); CDP-DG(16:1(9Z)/28:1(11Z)); PA(10:0/16:1(11Z)); PGP(16:0/16:0); PG(16:0/16:0); Glycerone phosphate

## Reactions of these enzymes among the pathway's metabolites
1. PA(10:0/16:1(11Z)) + Hydrogen Ion + Cytidine triphosphate => Pyrophosphate + CDP-DG(10:0/16:1(11Z)); enzyme: Phosphatidate cytidylyltransferase (CDS1), Phosphatidate cytidylyltransferase, mitochondrial (TAM41)
2. CDP-DG(10:0/16:1(11Z)) + Glycerol 3-phosphate => PGP(16:0/16:0) + Hydrogen Ion + Cytidine monophosphate; enzyme: CDP-diacylglycerol--glycerol-3-phosphate 3-phosphatidyltransferase (PGS1)
3. PGP(16:0/16:0) + water => phosphate + PG(16:0/16:0); enzyme: Phosphatidylglycerophosphatase GEP4, mitochondrial (GEP4)
4. PG(16:0/16:0) + CDP-DG(16:1(9Z)/28:1(11Z)) => Cytidine monophosphate + Hydrogen Ion + CL(10:0/16:1(11Z)/16:1(9Z)/28:1(11Z)); enzyme: Cardiolipin synthase (CRD1)
5. CL(10:0/16:1(11Z)/16:1(9Z)/28:1(11Z)) => 1-MLCL(0:0/16:0/16:0/16:0); enzyme: Cld1p (N1P9W4)
6. 2-MLCL(16:0/16:0/16:0/0:0) => CL(10:0/16:1(11Z)/16:1(9Z)/28:1(11Z)); enzyme: Taz1p (N1NWI7)

Pathway: Cardiolipin Biosynthesis CL(10:0/16:1(11Z)/16:1(9Z)/28:1(11Z)) (PW005362)